Nicotinate and nicotinamide metabolism in an organism or community that the file does not name
Subsystem of Photobacterium_sp_A22_bc66_testmultiplegenomes (TheMEMOLab/SalmonMicrobialGenomeAtlas_SMGA), a genome-scale metabolic model of an organism or community that the file does not name. It holds 17 reactions and 25 genes.
The model file names no subsystems; reactions are grouped by the subsystem or pathway that their identifiers have in BiGG, VMH, KEGG or MetaCyc, so a group may be only a fragment of its pathway.

- H2O + NAD+ => 2 H+ + AMP + NMN in the cytosol. NAD plus phosphohydrolase (EC 3.6.1.22, 3.6.1.9), encoded by Photobacterium_sp._A22_bc66__testmultiplegenomes.RAST.CDS.201.
- ATP + NMN => Diphosphate + NAD+ in the cytosol. ATP nicotinamide nucleotide adenylyltransferase (EC 2.7.7.1, 2.7.7.18), encoded by Photobacterium_sp._A22_bc66__testmultiplegenomes.RAST.CDS.3772.
- H2O + NMN <=> Ammonium + Nicotinate D-ribonucleotide in the cytosol. Nicotinamide D ribonucleotide amidohydrolase (EC 3.5.1.42), encoded by Photobacterium_sp._A22_bc66__testmultiplegenomes.RAST.CDS.927.
- Diphosphate + Nicotinate D-ribonucleotide <=> 5-Phospho-alpha-D-ribose 1-diphosphate + Nicotinate in the cytosol. Nicotinate D ribonucleotide diphosphate phosphoribosyltransferase (EC 2.4.2.11), encoded by Photobacterium_sp._A22_bc66__testmultiplegenomes.RAST.CDS.2235.
- Phosphate + Nicotinate D-ribonucleoside <=> H+ + Alpha-D-Ribose 1-phosphate + Nicotinate in the cytosol. Nicotinate D ribonucleoside orthophosphate ribosyltransferase (EC 2.4.2.1), encoded by Photobacterium_sp._A22_bc66__testmultiplegenomes.RAST.CDS.4834 or Photobacterium_sp._A22_bc66__testmultiplegenomes.RAST.CDS.3356.
- ATP + H2O + 5-Phospho-alpha-D-ribose 1-diphosphate + Nicotinate => H+ + ADP + Phosphate + Diphosphate + Nicotinate D-ribonucleotide in the cytosol. nicotinic acid mononucleotide pyrophosphorylase (EC 2.4.2.11, 6.3.4.21), encoded by Photobacterium_sp._A22_bc66__testmultiplegenomes.RAST.CDS.2235.
- ATP + Nicotinate D-ribonucleotide <=> Diphosphate + Deamino-NAD+ in the cytosol. ATP nicotinamide nucleotide adenylyltransferase (EC 2.7.7.1, 2.7.7.18), encoded by Photobacterium_sp._A22_bc66__testmultiplegenomes.RAST.CDS.3772.
- ATP + Ammonium + Deamino-NAD+ => 2 H+ + Diphosphate + AMP + NAD+ in the cytosol. deamido NAD plus ammonia ligase AMP forming (EC 6.3.1.5, 6.3.5.1), encoded by Photobacterium_sp._A22_bc66__testmultiplegenomes.RAST.CDS.3773.
- H2O + Nicotinate D-ribonucleotide => Phosphate + Nicotinate D-ribonucleoside in the cytosol. Nicotinate D ribonucleotide phosphohydrolase (EC 3.1.3.5), encoded by (Photobacterium_sp._A22_bc66__testmultiplegenomes.RAST.CDS.921 or Photobacterium_sp._A22_bc66__testmultiplegenomes.RAST.CDS.4773) or (Photobacterium_sp._A22_bc66__testmultiplegenomes.RAST.CDS.1110 or Photobacterium_sp._A22_bc66__testmultiplegenomes.RAST.CDS.3958 or Photobacterium_sp._A22_bc66__testmultiplegenomes.RAST.CDS.3788 or Photobacterium_sp._A22_bc66__testmultiplegenomes.RAST.CDS.1092 or Photobacterium_sp._A22_bc66__testmultiplegenomes.RAST.CDS.4638) or (Photobacterium_sp._A22_bc66__testmultiplegenomes.RAST.CDS.312 or Photobacterium_sp._A22_bc66__testmultiplegenomes.RAST.CDS.3295 or Photobacterium_sp._A22_bc66__testmultiplegenomes.RAST.CDS.921).
- Phosphate + N Ribosylnicotinamide <=> H+ + Alpha-D-Ribose 1-phosphate + Nicotinamide in the cytosol. N Ribosylnicotinamide orthophosphate ribosyltransferase (EC 2.4.2.1), encoded by (Photobacterium_sp._A22_bc66__testmultiplegenomes.RAST.CDS.4834 or Photobacterium_sp._A22_bc66__testmultiplegenomes.RAST.CDS.3356) or Photobacterium_sp._A22_bc66__testmultiplegenomes.RAST.CDS.2591.
- H2O + Nicotinamide => Ammonium + Nicotinate in the cytosol. Nicotinamide amidohydrolase (EC 3.5.1.19, 3.5.1.4), encoded by Photobacterium_sp._A22_bc66__testmultiplegenomes.RAST.CDS.219.
- H+ + 5-Phospho-alpha-D-ribose 1-diphosphate + Quinolinate => Diphosphate + CO2 + Nicotinate D-ribonucleotide in the cytosol. Nicotinate nucleotide pyrophosphate phosphoribosyltransferase carboxylating (EC 2.4.2.19), encoded by Photobacterium_sp._A22_bc66__testmultiplegenomes.RAST.CDS.801.
- H2O + NMN => Phosphate + N Ribosylnicotinamide in the cytosol. Nicotinamide ribonucleotide phosphohydrolase (EC 3.1.3.5), encoded by (Photobacterium_sp._A22_bc66__testmultiplegenomes.RAST.CDS.1092 or Photobacterium_sp._A22_bc66__testmultiplegenomes.RAST.CDS.4638 or Photobacterium_sp._A22_bc66__testmultiplegenomes.RAST.CDS.1110 or Photobacterium_sp._A22_bc66__testmultiplegenomes.RAST.CDS.3958 or Photobacterium_sp._A22_bc66__testmultiplegenomes.RAST.CDS.3788) or (Photobacterium_sp._A22_bc66__testmultiplegenomes.RAST.CDS.4773 or Photobacterium_sp._A22_bc66__testmultiplegenomes.RAST.CDS.921).
- ATP + NAD+ <=> H+ + ADP + NADP+ in the cytosol. ATP NAD plus 2 phosphotransferase (EC 2.7.1.23), encoded by Photobacterium_sp._A22_bc66__testmultiplegenomes.RAST.CDS.3318.
- NAD+ + NADPH => NADH + NADP+ in the cytosol. NADPH NAD plus oxidoreductase (EC 1.6.1.1, 1.6.1.2, 1.6.1.3), encoded by Photobacterium_sp._A22_bc66__testmultiplegenomes.RAST.CDS.3781 or Photobacterium_sp._A22_bc66__testmultiplegenomes.RAST.CDS.228 or Photobacterium_sp._A22_bc66__testmultiplegenomes.RAST.CDS.3781 or Photobacterium_sp._A22_bc66__testmultiplegenomes.RAST.CDS.3780.
- O2 + L-Aspartate => H+ + Hydrogen peroxide + Iminoaspartate in the cytosol. L aspartate oxygen oxidoreductase (EC 1.4.3.16), encoded by Photobacterium_sp._A22_bc66__testmultiplegenomes.RAST.CDS.898.
- Iminoaspartate + Dihydroxyacetone phosphate => 2 H2O + Phosphate + Quinolinate in the cytosol. glycerone phosphate iminosuccinate alkyltransferase cyclizing (EC 2.5.1.72), encoded by Photobacterium_sp._A22_bc66__testmultiplegenomes.RAST.CDS.1424.